One subsystem of 2775506928_genes (wtscott31/megasphaera-mjr8396c-gem), a genome-scale metabolic model of an organism or community that the file does not name: 5 reactions and 2 genes.

1. S-Adenosyl-L-methionine:uroporphyrin-III C-methyltransferase, EC 2.1.1.107
   2 S-Adenosyl-L-methionine + UroporphyrinogenIII ⇌ H+ + 2 S-Adenosyl-homocysteine + Precorrin 2  (cytosol)
   Genes: 2776382226
   KEGG R03194; MetaNetX MNXR105137

2. precorrin-3B C17-methyltransferase, EC 2.1.1.272
   S-Adenosyl-L-methionine + Cobalt-precorrin 3 ⇌ S-Adenosyl-homocysteine + Cobalt-precorrin 4  (cytosol)
   KEGG R05809; MetaNetX MNXR96833

3. S-adenosyl-L-methionine:uroporphyrinogen-III C-methyltransferase, EC 2.1.1.107
   S-Adenosyl-L-methionine + UroporphyrinogenIII ⇌ H+ + S-Adenosyl-homocysteine + Precorrin 1  (cytosol)
   Genes: 2776382226
   KEGG R07237; MetaNetX MNXR110922

4. S-adenosyl-L-methionine:precorrin-1 C-methyltransferase, EC 2.1.1.107
   S-Adenosyl-L-methionine + Precorrin 1 ⇌ S-Adenosyl-homocysteine + Precorrin 2  (cytosol)
   Genes: 2776382226
   KEGG R07238; MetaNetX MNXR110923

5. rxn06887, EC 6.3.5.9
   2 H2O + 2 ATP + 2 L-Glutamine + Hydrogenobyrinate → 2 Phosphate + 2 H+ + 2 ADP + 2 L-Glutamate + Hydrogenobyrinate diamide  (cytosol)
   Genes: 2776382860

Subsystem: cob(II)yrinate a,c-diamide biosynthesis II (late cobalt incorporation)